One subsystem of AGORA2 Parabacteroides goldsteinii DSM 19448 WAL 12034, a genome-scale metabolic model of Parabacteroides goldsteinii DSM 19448 WAL 12034, version 2.01: 14 reactions and 19 genes.
Reactions are grouped by the subsystem they have in other AGORA2 strains.

reaction | equation | compartment | EC | gene rule | PMID
Adenosylhomocysteinase | S-Adenosyl-L-homocysteine + H2O ⇌ Adenosine + L-homocysteine | cytoplasm | 3.3.1.1 | HMPREF1535_RS07130 | -
O-Acetyl-L-homoserine acetate-lyase | O-Acetyl-L-homoserine + Reduced thioredoxin + thiosulfate(2-) ⇌ Acetate + H+ + L-homocysteine + Sulfite + Oxidized thioredoxin | cytoplasm | 2.5.1.49 | HMPREF1535_RS21210 or HMPREF1535_RS03690 or HMPREF1535_RS15815 | -
cysteine synthase (Thiosulfate) | O-Acetyl-L-serine + Reduced thioredoxin + thiosulfate(2-) ⇌ Acetate + L-cysteine + H+ + Sulfite + Oxidized thioredoxin | cytoplasm | 2.5.1.47 | HMPREF1535_RS21180 | -
Cysteine Desulfhydrase | L-cysteine + H2O → Hydrogen sulfide + Ammonium + Pyruvate | cytoplasm | 4.4.1.1 | HMPREF1535_RS06930 or HMPREF1535_RS02710 | -
O-acetylhomoserine (thiol)-lyase | O-Acetyl-L-homoserine + Hydrogen sulfide → Acetate + H+ + L-homocysteine | cytoplasm | 2.5.1.49 | HMPREF1535_RS21210 or HMPREF1535_RS15815 or HMPREF1535_RS03690 | -
5-MethyltetrahydrofolateL-homocysteine S-methyltransferase | 5-Methyltetrahydrofolate + L-homocysteine ⇌ H+ + L-methionine + 5,6,7,8-Tetrahydrofolate | cytoplasm | 2.1.1.13 | HMPREF1535_RS02065 or HMPREF1535_RS09950 or HMPREF1535_RS03575 or HMPREF1535_RS03245 or HMPREF1535_RS09960 | -
Methionine Adenosyltransferase | ATP + H2O + L-methionine → S-Adenosyl-L-methionine + phosphate + Diphosphate | cytoplasm | 2.5.1.6 | HMPREF1535_RS12475 | -
L-methionine-S-oxide reductase, reversible | L-Methionine Sulfoxide + Reduced thioredoxin ⇌ H2O + L-methionine + Oxidized thioredoxin | cytoplasm | 1.8.4.13, 1.8.4.14 | HMPREF1535_RS21270 or HMPREF1535_RS19080 | -
cysteine synthase | O-Acetyl-L-serine + Hydrogen sulfide → Acetate + L-cysteine + H+ | cytoplasm | 2.5.1.47 | HMPREF1535_RS21180 | -
O-succinylhomoserine lyase (H2S), irreversible | Hydrogen sulfide + O-Succinyl-L-homoserine → H+ + L-homocysteine + Succinate | cytoplasm | 4.2.99.9 | HMPREF1535_RS21210 or HMPREF1535_RS03690 or HMPREF1535_RS15815 | -
cystathionine b-lyase | L-cystathionine + H2O → L-homocysteine + Ammonium + Pyruvate | cytoplasm | 4.4.1.8 | HMPREF1535_RS06930 or HMPREF1535_RS02710 | -
homoserine O-succinyltransferase | L-homoserine + Succinyl-CoA → CoA + O-Succinyl-L-homoserine | cytoplasm | 2.3.1.46 | HMPREF1535_RS13185 | -
Serine acetyltransferase (EC 2.3.1.30) | Acetyl-CoA + L-serine → O-Acetyl-L-serine + CoA | cytoplasm | 2.3.1.30 | HMPREF1535_RS18515 or HMPREF1535_RS09170 | -
L-Serine Ammonia-Lyase Ec:4.3.1.17 | L-serine → Ammonium + Pyruvate | cytoplasm | 4.3.1.17 | HMPREF1535_RS20680 and HMPREF1535_RS20680 | -

Genes: HMPREF1535_RS07130, HMPREF1535_RS21210, HMPREF1535_RS15815, HMPREF1535_RS03690, HMPREF1535_RS06930, HMPREF1535_RS02710, HMPREF1535_RS21180, HMPREF1535_RS13185, HMPREF1535_RS12475, HMPREF1535_RS21270, HMPREF1535_RS19080, HMPREF1535_RS02065, HMPREF1535_RS09950, HMPREF1535_RS03575, HMPREF1535_RS03245, HMPREF1535_RS09960, HMPREF1535_RS18515, HMPREF1535_RS09170, HMPREF1535_RS20680

Subsystem: Methionine and cysteine metabolism